One subsystem of C_acetobutylicum (DriesClose/Validation-PaRMMoSaHN), a genome-scale metabolic model of an organism or community that the file does not name: 96 reactions and 13 genes.

- ATP + CoA + Butyrate → PPi + H+ + AMP + Butyryl-CoA in the cytosol. Butanoate:CoA ligase (AMP-forming) (EC 6.2.1.3), no gene assigned. KEGG R01176; MetaNetX MNXR106852.
- ATP + CoA + Palmitate → PPi + H+ + AMP + Palmitoyl-CoA in the cytosol. Palmitate:CoA ligase (AMP-forming) (EC 6.2.1.3), no gene assigned. KEGG R01280; MetaNetX MNXR99153.
- ATP + CoA + fa1 → PPi + AMP + fa1coa in the cytosol. FACOAL140(ISO) (EC 6.2.1.3), no gene assigned.
- ATP + CoA + fa4 → PPi + AMP + fa4coa in the cytosol. FACOAL150(anteiso) (EC 6.2.1.3), no gene assigned.
- ATP + CoA + fa3 → PPi + AMP + fa3coa in the cytosol. FACOAL150(ISO) (EC 6.2.1.3), no gene assigned.
- ATP + CoA + fa6 → PPi + AMP + fa6coa in the cytosol. FACOAL160(ISO) (EC 6.2.1.3), no gene assigned.
- ATP + CoA + fa12 → PPi + AMP + fa12coa in the cytosol. FACOAL170(anteiso) (EC 6.2.1.3), no gene assigned.
- ATP + CoA + fa11 → PPi + AMP + fa11coa in the cytosol. FACOAL170(ISO) (EC 6.2.1.3), no gene assigned.
- H+ + NADH + (2E)-Dodecenoyl-[acp] → NAD + Dodecanoyl-ACP in the cytosol. Dodecanoyl-[acyl-carrier protein]:malonyl-CoA C-acyltransferase(decarboxylating, oxoacyl- and enoyl-reducing) (EC 1.3.1.9), encoded by BCPNCO_02550 or BCPNCO_18240 or BCPNCO_18245. KEGG R04724; MetaNetX MNXR109080.
- H+ + Dodecanoyl-ACP + Malonyl-acyl-carrierprotein- → CO2 + 3-oxotetradecanoyl-acp + ACP in the cytosol. dodecanoyl-[acyl-carrier-protein]:malonyl-[acyl-carrier-protein] C-acyltransferase (decarboxylating) (EC 2.3.1.179, 2.3.1.41), encoded by BCPNCO_10345 or BCPNCO_18235 or BCPNCO_18240 or BCPNCO_18245 or BCPNCO_18260 or BCPNCO_19560. KEGG R04726; MetaNetX MNXR109082.
- NADP + HMA ⇌ H+ + NADPH + 3-oxotetradecanoyl-acp in the cytosol. (3R)-3-Hydroxytetradecanoyl-[acyl-carrier-protein]:NADP+ oxidoreductase (EC 2.3.1.85, 2.3.1.86), encoded by BCPNCO_02035 or BCPNCO_13265 or BCPNCO_18240 or BCPNCO_18245. KEGG R04566; MetaNetX MNXR94944.
- H2O + Dodecanoyl-ACP → H+ + ACP + ddca in the cytosol. Dodecanoyl-[acyl-carrier-protein] hydrolase (EC 3.1.2.21), encoded by BCPNCO_05400 or BCPNCO_11485 or BCPNCO_18680. KEGG R04014; MetaNetX MNXR108591.
- ATP + CoA + ddca → PPi + H+ + AMP + Lauroyl-CoA in the cytosol. acyl-coenzyme A ligase (EC 6.2.1.3), no gene assigned. MetaNetX MNXR120051.
- (R)-3-Hydroxybutanoyl-[acyl-carrier protein] → H2O + But-2-enoyl-[acyl-carrier protein] in the cytosol. (3R)-3-Hydroxybutanoyl-[acyl-carrier-protein] hydro-lyase (EC 4.2.1.59, 4.2.1.58, 4.2.1.60, 4.2.1.61), encoded by BCPNCO_18225. KEGG R04428; MetaNetX MNXR94886.
- H+ + NADH + But-2-enoyl-[acyl-carrier protein] → NAD + Butyryl-ACP in the cytosol. Butyryl-[acyl-carrier protein]:malonyl-CoA C-acyltransferase(decarboxylating, oxoacyl- and enoyl-reducing) (EC 1.3.1.9), encoded by BCPNCO_02550 or BCPNCO_18240 or BCPNCO_18245. KEGG R04429; MetaNetX MNXR108883.
- H+ + Butyryl-ACP + Malonyl-acyl-carrierprotein- → CO2 + 3-Oxohexanoyl-[acp] + ACP in the cytosol. butyryl-[acyl-carrier protein]:malonyl-[acyl-carrier-protein] C-acyltransferase (decarboxylating) (EC 2.3.1.179, 2.3.1.41), encoded by BCPNCO_10345 or BCPNCO_18235 or BCPNCO_18240 or BCPNCO_18245 or BCPNCO_18260 or BCPNCO_19560. KEGG R04952; MetaNetX MNXR109245.
- NADP + D-3-Hydroxyhexanoyl-[acp] ⇌ H+ + NADPH + 3-Oxohexanoyl-[acp] in the cytosol. (3R)-3-Hydroxyhexanoyl-[acyl-carrier-protein]:NADP+ oxidoreductase (EC 2.3.1.85, 2.3.1.86), encoded by BCPNCO_02035 or BCPNCO_13265 or BCPNCO_18240 or BCPNCO_18245. KEGG R04953; MetaNetX MNXR94952.
- (R)-3-Hydroxyacyl-[acyl-carrier protein] ⇌ H2O + But-2-enoyl-[acyl-carrier protein] in the cytosol. 3-hydroxyacyl-[acyl-carrier-protein] dehydratase (n-C4:0) (EC 4.2.1.59, 4.2.1.58, 4.2.1.60, 4.2.1.61), encoded by BCPNCO_18225.
- D-3-Hydroxyhexanoyl-[acp] ⇌ H2O + (2E)-Hexenoyl-[acp] in the cytosol. (3R)-3-Hydroxybutanoyl-[acyl-carrier-protein] hydro-lyase (EC 2.3.1.85, 2.3.1.86), encoded by BCPNCO_18225 or BCPNCO_18240 or BCPNCO_18245. KEGG R04954; MetaNetX MNXR94887.
- H+ + NADH + (2E)-Hexenoyl-[acp] → NAD + Hexanoyl-ACP in the cytosol. Hexanoyl-[acyl-carrier protein]:malonyl-CoA C-acyltransferase(decarboxylating, oxoacyl- and enoyl-reducing) (EC 1.3.1.9), encoded by BCPNCO_02550 or BCPNCO_18240 or BCPNCO_18245. KEGG R04955; MetaNetX MNXR109246.
- H+ + Hexanoyl-ACP + Malonyl-acyl-carrierprotein- → CO2 + 3-oxooctanoyl-acp + ACP in the cytosol. hexanoyl-[acyl-carrier protein]:malonyl-[acyl-carrier-protein] C-acyltransferase (decarboxylating) (EC 2.3.1.179, 2.3.1.41), encoded by BCPNCO_10345 or BCPNCO_18235 or BCPNCO_18240 or BCPNCO_18245 or BCPNCO_18260 or BCPNCO_19560. KEGG R04957; MetaNetX MNXR109248.
- NADP + (R)-3-Hydroxyoctanoyl-[acyl-carrier protein] ⇌ H+ + NADPH + 3-oxooctanoyl-acp in the cytosol. (3R)-3-Hydroxyoctanoyl-[acyl-carrier-protein]:NADP+ oxidoreductase (EC 2.3.1.85, 2.3.1.86), encoded by BCPNCO_02035 or BCPNCO_13265 or BCPNCO_18240 or BCPNCO_18245. KEGG R04536; MetaNetX MNXR94953.
- R-3-hydroxypalmitoyl-acyl-carrierprotein- ⇌ H2O + (2E)-Hexadecenoyl-[acp] in the cytosol. (3R)-3-Hydroxypalmitoyl-[acyl-carrier-protein] hydro-lyase (EC 2.3.1.85, 2.3.1.86), encoded by BCPNCO_18225 or BCPNCO_18240 or BCPNCO_18245. KEGG R04544; MetaNetX MNXR94881.
- H+ + NADH + (2E)-Hexadecenoyl-[acp] → NAD + hexadecanoyl-acp in the cytosol. Hexadecanoyl-[acyl-carrier protein]:malonyl-CoA C-acyltransferase(decarboxylating, oxoacyl- and enoyl-reducing) (EC 1.3.1.9), encoded by BCPNCO_02550 or BCPNCO_18240 or BCPNCO_18245. KEGG R04969; MetaNetX MNXR109258.
- H+ + NADH + (2E)-Hexadecenoyl-[acp] → NAD + Palmitoyl-ACP in the cytosol. trans hexadecenoyl-[acp] reductase (EC 1.3.1.9), encoded by BCPNCO_02550.
- H+ + Malonyl-acyl-carrierprotein- + Palmitoyl-ACP → CO2 + ACP + 3-Oxooctadecanoyl-[acyl-carrier protein] in the cytosol. 3-oxoacyl-[acyl-carrier-protein] synthase (n-C18:0) (EC 2.3.1.179, 2.3.1.41), encoded by BCPNCO_10345 or BCPNCO_18235 or BCPNCO_19560.
- H+ + NADPH + 3-Oxooctadecanoyl-[acyl-carrier protein] ⇌ NADP + R-3-Hydroxyoctadecanoyl-acyl-carrierprotein- in the cytosol. 3-oxoacyl-[acyl-carrier-protein] reductase (n-C18:0) (EC 1.1.1.100), encoded by BCPNCO_02035 or BCPNCO_13265.
- R-3-Hydroxyoctadecanoyl-acyl-carrierprotein- → H2O + trans-octadec-2-enoyl-[acyl-carrier protein] in the cytosol. 3-hydroxyacyl-[acyl-carrier-protein] dehydratase (n-C18:0) (EC 4.2.1.59, 4.2.1.58, 4.2.1.60, 4.2.1.61), encoded by BCPNCO_18225. KEGG R07764; MetaNetX MNXR94883.
- (R)-3-Hydroxyoctanoyl-[acyl-carrier protein] → H2O + (2E)-Octenoyl-[acp] in the cytosol. (3R)-3-Hydroxybutanoyl-[acyl-carrier-protein] hydro-lyase (EC 2.3.1.85, 2.3.1.86), encoded by BCPNCO_18225 or BCPNCO_18240 or BCPNCO_18245. KEGG R04537; MetaNetX MNXR94888.
- H+ + NADH + (2E)-Octenoyl-[acp] → NAD + Octanoyl-ACP in the cytosol. Octanoyl-[acyl-carrier protein]:malonyl-CoA C-acyltransferase(decarboxylating, oxoacyl- and enoyl-reducing) (EC 1.3.1.9), encoded by BCPNCO_02550 or BCPNCO_18240 or BCPNCO_18245. KEGG R04958; MetaNetX MNXR109249.
- H+ + Octanoyl-ACP + Malonyl-acyl-carrierprotein- → CO2 + 3-oxodecanoyl-acp + ACP in the cytosol. Octanoyl-[acyl-carrier protein]:malonyl-[acyl-carrier-protein] C-acyltransferase (decarboxylating) (EC 2.3.1.179, 2.3.1.41), encoded by BCPNCO_10345 or BCPNCO_18235 or BCPNCO_18240 or BCPNCO_18245 or BCPNCO_18260 or BCPNCO_19560. KEGG R04960; MetaNetX MNXR109251.
- H+ + NADPH + 3-oxodecanoyl-acp → NADP + (R)-3-Hydroxydecanoyl-[acyl-carrier protein] in the cytosol. (3R)-3-Hydroxydecanoyl-[acyl-carrier-protein]:NADP+ oxidoreductase (EC 2.3.1.85, 2.3.1.86), encoded by BCPNCO_02035 or BCPNCO_13265 or BCPNCO_18240 or BCPNCO_18245. KEGG R04534; MetaNetX MNXR94941.
- (R)-3-Hydroxydecanoyl-[acyl-carrier protein] ⇌ H2O + (2E)-Decenoyl-[acp] in the cytosol. (3R)-3-Hydroxybutanoyl-[acyl-carrier-protein] hydro-lyase (EC 2.3.1.85, 2.3.1.86), encoded by BCPNCO_18225 or BCPNCO_18240 or BCPNCO_18245. KEGG R04535; MetaNetX MNXR94876.
- H+ + NADH + (2E)-Decenoyl-[acp] → NAD + Decanoyl-ACP in the cytosol. Decanoyl-[acyl-carrier protein]:malonyl-CoA C-acyltransferase(decarboxylating, oxoacyl- and enoyl-reducing) (EC 1.3.1.9), encoded by BCPNCO_02550 or BCPNCO_18240 or BCPNCO_18245. KEGG R04961; MetaNetX MNXR109252.
- H+ + Decanoyl-ACP + Malonyl-acyl-carrierprotein- → CO2 + 3-oxododecanoyl-acp + ACP in the cytosol. Decanoyl-[acyl-carrier protein]:malonyl-[acyl-carrier-protein] C-acyltransferase (decarboxylating) (EC 2.3.1.179, 2.3.1.41), encoded by BCPNCO_10345 or BCPNCO_18235 or BCPNCO_18240 or BCPNCO_18245 or BCPNCO_18260 or BCPNCO_19560. KEGG R04963; MetaNetX MNXR109254.
- NADP + D-3-Hydroxydodecanoyl-[acp] ⇌ H+ + NADPH + 3-oxododecanoyl-acp in the cytosol. (3R)-3-Hydroxydodecanoyl-[acyl-carrier-protein]:NADP+ oxidoreductase (EC 2.3.1.85, 2.3.1.86), encoded by BCPNCO_02035 or BCPNCO_13265 or BCPNCO_18240 or BCPNCO_18245. KEGG R04964; MetaNetX MNXR94942.
- H2O + Decanoyl-ACP → H+ + ACP + Decanoate in the cytosol. fatty-acyl-ACP hydrolase (EC 3.1.2.14), no gene assigned. KEGG R08158; MetaNetX MNXR111735.
- ATP + CoA + Decanoate → PPi + H+ + AMP + Decanoyl-CoA in the cytosol. fatty-acid--CoA ligase (decanoate), peroxisomal (EC 6.2.1.3), no gene assigned. MetaNetX MNXR118203.
- H2O + Octanoyl-ACP → H+ + ACP + octanoate in the cytosol. fatty-acyl-ACP hydrolase (EC 3.1.2.14), no gene assigned. KEGG R08157; MetaNetX MNXR111734.
- ATP + CoA + octanoate → PPi + H+ + AMP + Octanoyl-CoA in the cytosol. octanoyl-CoA ligase (EC 6.2.1.3), no gene assigned. MetaNetX MNXR99205.
- HMA ⇌ H2O + (2E)-Tetradecenoyl-[acp] in the cytosol. (3R)-3-Hydroxypalmitoyl-[acyl-carrier-protein] hydro-lyase (EC 2.3.1.85, 2.3.1.86), encoded by BCPNCO_18225 or BCPNCO_18240 or BCPNCO_18245. KEGG R04568; MetaNetX MNXR94879.
- H+ + NADH + (2E)-Tetradecenoyl-[acp] → NAD + Myristoyl-ACP in the cytosol. Tetradecanoyl-[acyl-carrier protein]:malonyl-CoA C-acyltransferase(decarboxylating, oxoacyl- and enoyl-reducing) (EC 1.3.1.9), encoded by BCPNCO_02550 or BCPNCO_18240 or BCPNCO_18245. KEGG R04966; MetaNetX MNXR109255.
- H+ + Myristoyl-ACP + Malonyl-acyl-carrierprotein- → CO2 + 3-oxohexadecanoyl-acp + ACP in the cytosol. Tetradecanoyl-[acyl-carrier protein]:malonyl-[acyl-carrier-protein] C-acyltransferase (decarboxylating) (EC 2.3.1.179, 2.3.1.41), encoded by BCPNCO_10345 or BCPNCO_18235 or BCPNCO_18240 or BCPNCO_18245 or BCPNCO_18260 or BCPNCO_19560. KEGG R04968; MetaNetX MNXR109257.
- NADP + R-3-hydroxypalmitoyl-acyl-carrierprotein- ⇌ H+ + NADPH + 3-oxohexadecanoyl-acp in the cytosol. (3R)-3-Hydroxypalmitoyl-[acyl-carrier-protein]:NADP+ oxidoreductase (EC 2.3.1.85, 2.3.1.86), encoded by BCPNCO_02035 or BCPNCO_13265 or BCPNCO_18240 or BCPNCO_18245. KEGG R04543; MetaNetX MNXR94946.
- H2O + Myristoyl-ACP → H+ + ACP + Myristic acid in the cytosol. fatty-acyl-ACP hydrolase (EC 3.1.2.14), no gene assigned. KEGG R08159; MetaNetX MNXR111736.
- ATP + CoA + Myristic acid → PPi + H+ + AMP + Myristoyl-CoA in the cytosol. acyl-coenzyme A ligase (EC 6.2.1.3), no gene assigned.
- NADP + (R)-3-Hydroxybutanoyl-[acyl-carrier protein] ⇌ H+ + NADPH + Acetoacetyl-ACP in the cytosol. (3R)-3-Hydroxybutanoyl-[acyl-carrier protein]:NADP+ oxidoreductase (EC 2.3.1.85, 2.3.1.86), encoded by BCPNCO_02035 or BCPNCO_13265 or BCPNCO_18240 or BCPNCO_18245. KEGG R04533; MetaNetX MNXR94951.
- H+ + NADH + trans-2,3-Dehydroacyl-[acyl-carrier protein] → NAD + Acyl-[acyl-carrier protein] in the cytosol. acyl-[acyl-carrier-protein]:NAD+ oxidoreductase (EC 1.3.1.9), encoded by BCPNCO_02550. KEGG R01403; MetaNetX MNXR106970.
- R-3-hydroxypalmitoyl-acyl-carrierprotein- ⇌ H2O + 2-Hexadecenoyl-[acyl-carrier protein] in the cytosol. (3R)-3-Hydroxypalmitoyl-[acyl-carrier protein] hydro-lyase (EC 4.2.1.59, 4.2.1.58, 4.2.1.60, 4.2.1.61), encoded by BCPNCO_18225.
- H+ + NADH + (2E)-Octadecenoyl-[acp] → NAD + Stearoyl-[acyl-carrier protein] in the cytosol. rxn07579 (EC 1.3.1.9), encoded by BCPNCO_02550. KEGG R07765; MetaNetX MNXR111353.
- H2O + Stearoyl-[acyl-carrier protein] → H+ + ACP + ocdca in the cytosol. RXN-9548 (EC 3.1.2.14), no gene assigned.
- ATP + CoA + ocdca → PPi + H+ + AMP + strcoa in the cytosol. acyl-coenzyme A ligase (EC 6.2.1.3), no gene assigned. MetaNetX MNXR99164.
- H+ + Malonyl-acyl-carrierprotein- + cis-dec-3-enoyl-[acyl-carrier protein] → CO2 + ACP + 3-oxo-cis-dodec-5-enoyl-[acyl-carrier protein] in the cytosol. 3-oxoacyl-[acyl-carrier-protein] synthase (n-C12:1) (EC 2.3.1.179, 2.3.1.41), encoded by BCPNCO_10345 or BCPNCO_18235 or BCPNCO_19560.
- H+ + NADPH + 3-oxo-cis-dodec-5-enoyl-[acyl-carrier protein] ⇌ NADP + (R)-3-hydroxy-cis-dodec-5-enoyl-[acyl-carrier protein] in the cytosol. 3-oxoacyl-[acyl-carrier-protein] reductase (n-C12:1) (EC 1.1.1.100), encoded by BCPNCO_02035 or BCPNCO_13265.
- (R)-3-hydroxy-cis-dodec-5-enoyl-[acyl-carrier protein] → H2O + trans-3-cis-5-dodecenoyl-[acyl-carrier protein] in the cytosol. 3-hydroxyacyl-[acyl-carrier-protein] dehydratase (n-C12:1) (EC 4.2.1.59, 4.2.1.58, 4.2.1.60, 4.2.1.61), encoded by BCPNCO_18225.
- H+ + NADH + trans-3-cis-5-dodecenoyl-[acyl-carrier protein] ⇌ NAD + cis-dodec-5-enoyl-[acyl-carrier protein] in the cytosol. enoyl-[acyl-carrier-protein] reductase (NADH) (n-C12:1) (EC 1.3.1.9), encoded by BCPNCO_02550.
- H+ + Malonyl-acyl-carrierprotein- + cis-dodec-5-enoyl-[acyl-carrier protein] → CO2 + ACP + 3-oxo-cis-myristol-7-eoyl-[acyl-carrier protein] in the cytosol. 3-oxoacyl-[acyl-carrier-protein] synthase (n-C14:1) (EC 2.3.1.179, 2.3.1.41), encoded by BCPNCO_10345 or BCPNCO_18235 or BCPNCO_19560.
- H+ + NADPH + 3-oxo-cis-myristol-7-eoyl-[acyl-carrier protein] ⇌ NADP + (R)-3-hydroxy-cis-myristol-7-eoyl-[acyl-carrier protein] in the cytosol. 3-oxoacyl-[acyl-carrier-protein] reductase (n-C14:1) (EC 1.1.1.100), encoded by BCPNCO_02035 or BCPNCO_13265.
- (R)-3-hydroxy-cis-myristol-7-eoyl-[acyl-carrier protein] → H2O + trans-3-cis-7-myristoleoyl-[acyl-carrier protein] in the cytosol. 3-hydroxyacyl-[acyl-carrier-protein] dehydratase (n-C14:1) (EC 4.2.1.59, 4.2.1.58, 4.2.1.60, 4.2.1.61), encoded by BCPNCO_18225.
- H+ + NADH + trans-3-cis-7-myristoleoyl-[acyl-carrier protein] ⇌ NAD + Tetradecenoyl-ACP in the cytosol. enoyl-[acyl-carrier-protein] reductase (NADH) (n-C14:1) (EC 1.3.1.9), encoded by BCPNCO_02550.
- H+ + Malonyl-acyl-carrierprotein- + Tetradecenoyl-ACP → CO2 + ACP + 3-oxo-cis-palm-9-eoyl-[acyl-carrier protein] in the cytosol. 3-oxoacyl-[acyl-carrier-protein] synthase (n-C16:1) (EC 2.3.1.179, 2.3.1.41), encoded by BCPNCO_10345 or BCPNCO_18235 or BCPNCO_19560.
- H+ + NADPH + 3-oxo-cis-palm-9-eoyl-[acyl-carrier protein] ⇌ NADP + (R)-3-hydroxy-cis-palm-9-eoyl-[acyl-carrier protein] in the cytosol. 3-oxoacyl-[acyl-carrier-protein] reductase (n-C16:1) (EC 1.1.1.100), encoded by BCPNCO_02035 or BCPNCO_13265.
- (R)-3-hydroxy-cis-palm-9-eoyl-[acyl-carrier protein] → H2O + trans-3-cis-9-palmitoleoyl-[acyl-carrier protein] in the cytosol. 3-hydroxyacyl-[acyl-carrier-protein] dehydratase (n-C16:1) (EC 4.2.1.59, 4.2.1.58, 4.2.1.60, 4.2.1.61), encoded by BCPNCO_18225.
- H+ + NADH + trans-3-cis-9-palmitoleoyl-[acyl-carrier protein] ⇌ NAD + Hexadecenoyl-ACP in the cytosol. enoyl-[acyl-carrier-protein] reductase (NADH) (n-C16:1) (EC 1.3.1.9), encoded by BCPNCO_02550.
- H+ + Malonyl-acyl-carrierprotein- + Hexadecenoyl-ACP → CO2 + ACP + 3-oxo-cis-vacc-11-enoyl-[acyl-carrier protein] in the cytosol. 3-oxoacyl-[acyl-carrier-protein] synthase (n-C18:1) (EC 2.3.1.179, 2.3.1.41), encoded by BCPNCO_10345 or BCPNCO_18235 or BCPNCO_19560.
- H+ + NADPH + 3-oxo-cis-vacc-11-enoyl-[acyl-carrier protein] ⇌ NADP + (R)-3-hydroxy-cis-vacc-11-enoyl-[acyl-carrier protein] in the cytosol. 3-oxoacyl-[acyl-carrier-protein] reductase (n-C18:1) (EC 1.1.1.100), encoded by BCPNCO_02035 or BCPNCO_13265.
- (R)-3-hydroxy-cis-vacc-11-enoyl-[acyl-carrier protein] → H2O + trans-3-cis-11-vacceoyl-[acyl-carrier protein] in the cytosol. 3-hydroxyacyl-[acyl-carrier-protein] dehydratase (n-C18:1) (EC 4.2.1.59, 4.2.1.58, 4.2.1.60, 4.2.1.61), encoded by BCPNCO_18225.
- H+ + NADH + trans-3-cis-11-vacceoyl-[acyl-carrier protein] ⇌ NAD + Octadecenoyl-ACP in the cytosol. enoyl-[acyl-carrier-protein] reductase (NADH) (n-C18:1) (EC 1.3.1.9), encoded by BCPNCO_02550.
- ATP [cytosol] + CoA [cytosol] + H+ [extracellular space] + Decanoate [extracellular space] → PPi [cytosol] + 2 H+ [cytosol] + AMP [cytosol] + Decanoyl-CoA [cytosol]. fatty-acid-CoA ligase (decanoate transport via vectoral Co-A coupling) (EC 6.2.1.3), no gene assigned.
- ATP [cytosol] + CoA [cytosol] + H+ [extracellular space] + ddca [extracellular space] → PPi [cytosol] + 2 H+ [cytosol] + AMP [cytosol] + Lauroyl-CoA [cytosol]. fatty-acid-CoA ligase (dodecanoate transport via vectoral Co-A coupling) (EC 6.2.1.3), no gene assigned.
- ATP [cytosol] + CoA [cytosol] + H+ [extracellular space] + Myristic acid [extracellular space] → PPi [cytosol] + 2 H+ [cytosol] + AMP [cytosol] + Myristoyl-CoA [cytosol]. fatty-acid-CoA ligase (tetradecanoate transport via vectoral Co-A coupling) (EC 6.2.1.3), no gene assigned.
- ATP [cytosol] + CoA [cytosol] + H+ [extracellular space] + tetradecenoate [extracellular space] → PPi [cytosol] + H+ [cytosol] + AMP [cytosol] + Tetradecenoyl-CoA [cytosol]. fatty-acid-CoA ligase (tetradecenoate transport via vectoral Co-A coupling) (EC 6.2.1.3), no gene assigned.
- ATP [cytosol] + CoA [cytosol] + H+ [extracellular space] + Palmitate [extracellular space] → PPi [cytosol] + 2 H+ [cytosol] + AMP [cytosol] + Palmitoyl-CoA [cytosol]. fatty-acid-CoA ligase (hexadecanoate transport via vectoral Co-A coupling) (EC 6.2.1.3), no gene assigned.
- ATP [cytosol] + CoA [cytosol] + H+ [extracellular space] + hexadecenoate [extracellular space] → PPi [cytosol] + H+ [cytosol] + AMP [cytosol] + Hexadecenoyl-CoA [cytosol]. fatty-acid-CoA ligase (hexadecenoate transport via vectoral Co-A coupling) (EC 6.2.1.3), no gene assigned.
- ATP [cytosol] + CoA [cytosol] + H+ [extracellular space] + ocdca [extracellular space] → PPi [cytosol] + 2 H+ [cytosol] + AMP [cytosol] + strcoa [cytosol]. fatty-acid-CoA ligase (octadecanoate transport via vectoral Co-A coupling) (EC 6.2.1.3), no gene assigned.
- ATP [cytosol] + CoA [cytosol] + H+ [extracellular space] + octadecenoate [extracellular space] → PPi [cytosol] + H+ [cytosol] + AMP [cytosol] + Octadecenoyl-CoA [cytosol]. fatty-acid-CoA ligase (octadecenoate transport via vectoral Co-A coupling) (EC 6.2.1.3), no gene assigned.
- ATP [cytosol] + CoA [cytosol] + H+ [extracellular space] + Hexanoate [extracellular space] → PPi [cytosol] + 2 H+ [cytosol] + AMP [cytosol] + Hexanoyl-CoA [cytosol]. fatty-acid-CoA ligase (hexanoate transport via vectoral Co-A coupling) (EC 6.2.1.3), no gene assigned.
- ATP [cytosol] + CoA [cytosol] + H+ [extracellular space] + octanoate [extracellular space] → PPi [cytosol] + 2 H+ [cytosol] + AMP [cytosol] + Octanoyl-CoA [cytosol]. fatty-acid-CoA ligase (octanoate transport via vectoral Co-A coupling) (EC 6.2.1.3), no gene assigned.
- ATP + CoA + octadecynoate → PPi + AMP + Octadecynoyl-CoA in the cytosol. fatty-acid--CoA ligase (octadecynoate) (EC 6.2.1.3), no gene assigned.
- H2O + Octadecanoyl-ACP → H+ + ACP + ocdca in the cytosol. fatty-acyl-ACP hydrolase (EC 3.1.2.14), no gene assigned.
- ATP + CoA + Fatty acid (Iso-C16:1) ⇌ PPi + H+ + AMP + Iso-C16:1 CoA in the cytosol. fatty-acid--CoA ligase (Iso-C16:1) (EC 6.2.1.3), no gene assigned.
- ATP + CoA + Fatty acid (Anteiso-C17:1) ⇌ PPi + H+ + AMP + Anteiso-C17:1 CoA in the cytosol. fatty-acid--CoA ligase (anteiso-C17:1) (EC 6.2.1.3), no gene assigned.
- ATP + CoA + Fatty acid (Iso-C17:1) ⇌ PPi + H+ + AMP + Iso-C17:1 CoA in the cytosol. fatty-acid--CoA ligase (Iso-C17:1) (EC 6.2.1.3), no gene assigned.
- ATP + CoA + fa1 → PPi + AMP + Iso-C14:0 CoA in the cytosol. fatty-acid--CoA ligase (Iso-C14:0) (EC 6.2.1.3), no gene assigned.
- ATP + CoA + fa4 → PPi + AMP + Anteiso-C15:0 CoA in the cytosol. fatty-acid--CoA ligase (anteiso-C15:0) (EC 6.2.1.3), no gene assigned.
- ATP + CoA + fa3 → PPi + AMP + Iso-C15:0 CoA in the cytosol. fatty-acid--CoA ligase (Iso-C15:0) (EC 6.2.1.3), no gene assigned.
- ATP + CoA + fa6 → PPi + AMP + Iso-C16:0 CoA in the cytosol. fatty-acid--CoA ligase (Iso-C16:0) (EC 6.2.1.3), no gene assigned.
- ATP + CoA + fa11 → PPi + AMP + Iso-C17:0 CoA in the cytosol. fatty-acid--CoA ligase (Iso-C17:0) (EC 6.2.1.3), no gene assigned.
- ATP + CoA + Oleate → PPi + H+ + AMP + cis-octadec-9-enoyl-coa in the cytosol. acyl coa transferase (c18:1(c9)) (EC 6.2.1.3), no gene assigned. MetaNetX MNXR122919.
- 12 H+ + 8 NADPH + 4 Malonyl-acyl-carrierprotein- + Iso-C6:0 ACP → 4 H2O + 4 CO2 + 8 NADP + 4 ACP + Iso-C14:0 ACP in the cytosol. b-ketoacyl synthetase (Iso-C14:0) (EC 2.3.1.179, 2.3.1.41), encoded by BCPNCO_10345 or BCPNCO_18235 or BCPNCO_19560.
- 12 H+ + 8 NADPH + 4 Malonyl-acyl-carrierprotein- + Iso-C7:0 ACP → 4 H2O + 4 CO2 + 8 NADP + 4 ACP + iso-C15:0 ACP in the cytosol. b-ketoacyl synthetase (Iso-C15:0) (EC 2.3.1.179, 2.3.1.41), encoded by BCPNCO_10345 or BCPNCO_18235 or BCPNCO_19560.
- 15 H+ + 10 NADPH + 5 Malonyl-acyl-carrierprotein- + Fatty Acid (n-C5:0 ACP) → 5 H2O + 5 CO2 + 10 NADP + 5 ACP + pentadecanoyl-ACP (n-C15:0ACP) in the cytosol. b-ketoacyl synthetase (C15:0) (EC 2.3.1.179, 2.3.1.41), encoded by BCPNCO_10345 or BCPNCO_18235 or BCPNCO_19560.
- 15 H+ + 10 NADPH + 5 Malonyl-acyl-carrierprotein- + Iso-C6:0 ACP → 5 H2O + 5 CO2 + 10 NADP + 5 ACP + Iso-C16:0 ACP in the cytosol. b-ketoacyl synthetase (Iso-C16:0) (EC 2.3.1.179, 2.3.1.41), encoded by BCPNCO_10345 or BCPNCO_18235 or BCPNCO_19560.
- 18 H+ + 12 NADPH + 6 Malonyl-acyl-carrierprotein- + Fatty Acid (n-C5:0 ACP) → 6 H2O + 6 CO2 + 12 NADP + 6 ACP + heptadecanoyl-ACP (n-C17:0ACP) in the cytosol. b-ketoacyl synthetase (C17:0) (EC 2.3.1.179, 2.3.1.41), encoded by BCPNCO_10345 or BCPNCO_18235 or BCPNCO_19560.
- H+ + Malonyl-acyl-carrierprotein- → CO2 + Acetyl-ACP in the cytosol. MALONYL-ACPDECARBOX-RXN (EC 2.3.1.179, 2.3.1.41), encoded by BCPNCO_10345 or BCPNCO_18235 or BCPNCO_19560.
- H+ + Malonyl-acyl-carrierprotein- + Acetyl-ACP → CO2 + Acetoacetyl-ACP + ACP in the cytosol. Acyl-[acyl-carrier-protein]:malonyl-[acyl-carrier-protein] C-acyltransferase (decarboxylating) (EC 2.3.1.179, 2.3.1.41), encoded by BCPNCO_10345 or BCPNCO_18235 or BCPNCO_18240 or BCPNCO_18245 or BCPNCO_18260 or BCPNCO_19560. KEGG R04355; MetaNetX MNXR100912.

Subsystem: palmitate biosynthesis II (type II fatty acid synthase)